One subsystem of RECON1_biomass (MarindeMasLab/22123-computational-precision-medicine-course), a genome-scale metabolic model of Homo sapiens: 62 reactions.
The model file names no subsystems; reactions are grouped by the subsystem or pathway that their identifiers have in BiGG, VMH, KEGG or MetaCyc, so a group may be only a fragment of its pathway.

reaction | equation | compartment | EC | gene rule | PMID
35cGMP nuclear transport | 3',5'-Cyclic GMP [cytosol] ⇌ 3',5'-Cyclic GMP [nucleus] | several | - | - | -
DATP diffusion in nucleus | DATP [cytosol] ⇌ DATP [nucleus] | several | - | - | -
Acetyl CoA transport  nuclear | Acetyl-CoA [cytosol] ⇌ Acetyl-CoA [nucleus] | several | - | - | -
Acetylcholin transport, nuclear trhough pores | Acetylcholine [nucleus] ⇌ Acetylcholine [cytosol] | several | - | - | -
N-acetylneuraminate nuclear import | N-Acetylneuraminate [cytosol] → N-Acetylneuraminate [nucleus] | several | - | - | -
S-Adenosylhomocysteine transport, nucleus | S-Adenosyl-L-homocysteine [cytosol] ⇌ S-Adenosyl-L-homocysteine [nucleus] | several | - | - | -
S-Adenosyl-L-methionine transport, nucleus | S-Adenosyl-L-methionine [cytosol] ⇌ S-Adenosyl-L-methionine [nucleus] | several | - | - | -
ATP diffusion in nucleus | ATP [cytosol] ⇌ ATP [nucleus] | several | - | - | -
Choline transport, nuclear through pores | Choline [cytosol] ⇌ Choline [nucleus] | several | - | - | -
CTP diffusion in nucleus | CTP [cytosol] ⇌ CTP [nucleus] | several | - | - | -
Cytidine  transport in nucleus | Cytidine [cytosol] ⇌ Cytidine [nucleus] | several | - | - | -
DITP nuclear transport | DITP(4-) [cytosol] ⇌ DITP(4-) [nucleus] | several | - | - | -
DNAD transport, nuclear trhough pore | Deamino-NAD+ [cytosol] ⇌ Deamino-NAD+ [nucleus] | several | - | - | -
Biocytin transport, nuclear | Biocyt c [cytosol] ⇌ Biocyt c [nucleus] | several | - | - | -
Biotin transport, nuclear | Biotin [cytosol] ⇌ Biotin [nucleus] | several | - | - | -
CMP-Sia nuclear export | CMP-N-acetylneuraminate [nucleus] → CMP-N-acetylneuraminate [cytosol] | several | - | - | -
CO2 nuclear transport via diffusion | CO2 [nucleus] ⇌ CO2 [cytosol] | several | - | - | -
Coenzyme A transport  nuclear | CoA [cytosol] ⇌ CoA [nucleus] | several | - | - | -
DCTP diffusion in nucleus | DCTP [cytosol] ⇌ DCTP [nucleus] | several | - | - | -
DGTP diffusion in nucleus | DGTP [cytosol] ⇌ DGTP [nucleus] | several | - | - | -
DIDP nuclear transport | DIDP; 2'-deoxyinosine-5'-diphosphate(3-) [cytosol] ⇌ DIDP; 2'-deoxyinosine-5'-diphosphate(3-) [nucleus] | several | - | - | -
DTDP nuclear transport | DTDP [cytosol] ⇌ DTDP [nucleus] | several | - | - | -
DTTP diffusion in nucleus | DTTP [cytosol] ⇌ DTTP [nucleus] | several | - | - | -
DUDP nuclear transport | DUDP [cytosol] ⇌ DUDP [nucleus] | several | - | - | -
DUMP nuclear transport | DUMP [cytosol] ⇌ DUMP [nucleus] | several | - | - | -
Deoxyuridine  transport in nucleus | Deoxyuridine [cytosol] ⇌ Deoxyuridine [nucleus] | several | - | - | -
Formate transport, nuclear | Formate [cytosol] ⇌ Formate [nucleus] | several | - | - | -
GMP nuclear transport | GMP [cytosol] ⇌ GMP [nucleus] | several | - | - | -
GTP diffusion in nucleus | GTP [cytosol] ⇌ GTP [nucleus] | several | - | - | -
Hydrogen peroxide nuclear transport | Hydrogen peroxide [cytosol] ⇌ Hydrogen peroxide [nucleus] | several | - | - | -
H2O transport  nuclear | H2O [nucleus] ⇌ H2O [cytosol] | several | - | - | -
4-hydroxyretinoic acid transport, Nuclear | 4 hydroxy retinoic acid [cytosol] ⇌ 4 hydroxy retinoic acid [nucleus] | several | - | - | -
ITP nuclear transport | ITP [cytosol] ⇌ ITP [nucleus] | several | - | - | -
IDP nuclear transport | IDP [cytosol] ⇌ IDP [nucleus] | several | - | - | -
L-lysine transport, nuclear | L-Lysine [cytosol] ⇌ L-Lysine [nucleus] | several | - | - | -
Inositol 1,3,4,5,6-pentakisphosphate nuclear transport (diffusion) | 1D myo Inositol 1 3 4 5 6 pentakisphosphate [cytosol] ⇌ 1D myo Inositol 1 3 4 5 6 pentakisphosphate [nucleus] | several | - | - | -
1D-myo-Inositol 1,3,4,6-tetrakisphosphate nuclear transport (diffusion) | 1D-myo-Inositol 1,3,4,6-tetrakisphosphate [cytosol] ⇌ 1D-myo-Inositol 1,3,4,6-tetrakisphosphate [nucleus] | several | - | - | -
Inositol 1,4-bisphosphate nuclear transport (diffusion) | 1D-myo-Inositol 1,4-bisphosphate [cytosol] ⇌ 1D-myo-Inositol 1,4-bisphosphate [nucleus] | several | - | - | -
Inositol 1-phosphate nuclear transport (diffusion) | 1D-myo-Inositol 1-phosphate [cytosol] ⇌ 1D-myo-Inositol 1-phosphate [nucleus] | several | - | - | -
Inositol hexakisphosphate nuclear transport  diffusion | Myo-Inositol hexakisphosphate [cytosol] ⇌ Myo-Inositol hexakisphosphate [nucleus] | several | - | - | -
NAD transport  nuclear through pores | NAD+ [nucleus] ⇌ NAD+ [cytosol] | several | - | - | -
Ammonia nuclear transport | Ammonium [cytosol] ⇌ Ammonium [nucleus] | several | - | - | -
NICRNT transport, nuclear trhough pore | Nicotinate D-ribonucleotide [cytosol] ⇌ Nicotinate D-ribonucleotide [nucleus] | several | - | - | -
NMN transport, nuclear trhough pore | NMN [cytosol] ⇌ NMN [nucleus] | several | - | - | -
Protein trimethyl lysine transport (nucleus to ER) | Protein N6,N6,N6-trimethyl-L-lysine [nucleus] → Protein N6,N6,N6-trimethyl-L-lysine [endoplasmic reticulum] | several | - | - | -
Superoxide anion transport via diffusion (nucleus) | Superoxide anion [cytosol] ⇌ Superoxide anion [nucleus] | several | - | - | -
O2 transport (diffusion), nucleus | O2 [cytosol] ⇌ O2 [nucleus] | several | - | - | -
4-oxo-retinoic acid transport, Nuclear | 4-oxo-retonoic acid [cytosol] ⇌ 4-oxo-retonoic acid [nucleus] | several | - | - | -
13-cis-4-oxo-retinoic acid transport, Nuclear | 13-cis-oxo-retinoic acid [cytosol] ⇌ 13-cis-oxo-retinoic acid [nucleus] | several | - | - | -
Peptide (lysine) nuclear transport via diffusion | Peptidyl-L-lysine [extracellular space] ⇌ Peptidyl-L-lysine [nucleus] | several | - | - | -
Phosphate transport, nuclear | Phosphate [nucleus] ⇌ Phosphate [cytosol] | several | - | - | -
5-diphosphatidylinositol pentakisphosphate nuclear transport (diffusion) | 5 Diphosphoinositol pentakisphosphate [cytosol] ⇌ 5 Diphosphoinositol pentakisphosphate [nucleus] | several | - | - | -
Diphosphatidylinositol tetrakisphosphate nuclear transport (diffusion) | Diphosphoinositol tetrakisphosphate [cytosol] ⇌ Diphosphoinositol tetrakisphosphate [nucleus] | several | - | - | -
Inorganic triphosphate transport through nuclear pore | Inorganic triphosphate [cytosol] ⇌ Inorganic triphosphate [nucleus] | several | - | - | -
Retinoate transport, nuclear | Retinoate [cytosol] ⇌ Retinoate [nucleus] | several | - | - | -
13-cis-retinoic acid transport, nuclear | 13-cis-retinoate [cytosol] ⇌ 13-cis-retinoate [nucleus] | several | - | - | -
Phosphatidylinositol 4,5-bisphosphate nuclear transport (diffusion) | Phosphatidylinositol 4,5-bisphosphate (Homo sapiens) [cytosol] ⇌ Phosphatidylinositol 4,5-bisphosphate (Homo sapiens) [nucleus] | several | - | - | -
Phosphatidylinositol 4-phosphate nuclear transport (diffusion) | 1-Phosphatidyl-1D-myo-inositol 4-phosphate (Homo sapiens) [cytosol] ⇌ 1-Phosphatidyl-1D-myo-inositol 4-phosphate (Homo sapiens) [nucleus] | several | - | - | -
Phosphatidylinositol nuclear transport (diffusion) | Phosphatidylinositol (homo sapiens) [cytosol] ⇌ Phosphatidylinositol (homo sapiens) [nucleus] | several | - | - | -
Phosphatidate transport, nuclear | Phosphatidic acid (homo sapiens) [cytosol] ⇌ Phosphatidic acid (homo sapiens) [nucleus] | several | - | - | -
UTP diffusion in nucleus | UTP [cytosol] ⇌ UTP [nucleus] | several | - | - | -
Uridine  transport in nucleus | Uridine [cytosol] ⇌ Uridine [nucleus] | several | - | - | -

Subsystem: Transport, Nuclear